Organism: Bos taurus
Category: Metabolic

## Description
A triglyceride (TG, triacylglycerol, TAG, or triacylglyceride) is an ester derived from glycerol and three fatty acids. Triglycerides are the main constituents of body fat in humans and other animals, as well as vegetable fat. They are also present in the blood to enable the bidirectional transference of adipose fat and blood glucose from the liver, and are a major component of human skin oils (Wikipedia). De novo biosynthesis of triglycerides is also known as the phosphatidic acid pathway, and it is mainly associated with the liver and adipose tissue. All membrane-localized enzymes are coloured dark green in the image. First, dihydroxyacetone phosphate (or glycerone phosphate) from glycolysis is used by the cytosolic enzyme glycerol-3-phosphate dehydrogenase [NAD(+)] to synthesize sn-glycerol 3-phosphate. Second, the mitochondrial outer membrane enzyme glycerol-3-phosphate acyltransferase esterifies an acyl-group to the sn-1 position of sn-glycerol 3-phosphate to form 1-acyl-sn-glycerol 3-phosphate (lysophosphatidic acid or LPA). The next three steps are localized to the endoplasmic reticulum membrane. The enzyme 1-acyl-sn-glycerol-3-phosphate acyltransferase converts LPA into phosphatidic acid (1,2-diacyl-sn-glycerol 3-phosphate) by esterifying an acyl-group to the sn-2 position of the glycerol backbone. Next, magnesium-dependent phosphatidate phosphatase catalyzes the conversion of phosphatidic acid into diacylglycerol. Last, the enzyme diacylglycerol O-acyltransferase synthesizes triacylglycerol from diacylglycerol and a fatty acyl-CoA.

## Reactions and transport
1. NADH + Dihydroxyacetone phosphate + Hydrogen Ion => NAD + Glycerol 3-phosphate; enzyme: Glycerol-3-phosphate dehydrogenase [NAD(+)], cytoplasmic (GPD1)
2. Anteisopentacosanoyl-CoA + Glycerol 3-phosphate => Coenzyme A + LPA(a-25:0/0:0); enzyme: Dihydroxyacetone phosphate acyltransferase (GNPAT)
3. Transport: LPA(a-25:0/0:0) [Mitochondrial Outer Membrane] => LPA(a-25:0/0:0) [Endoplasmic Reticulum Membrane]
4. LPA(a-25:0/0:0) + Isononadecanoyl-CoA => Coenzyme A + PA(a-25:0/i-19:0); enzyme: 1-acyl-sn-glycerol-3-phosphate acyltransferase alpha (AGPAT1)
5. Water + PA(a-25:0/i-19:0) => DG(a-25:0/i-19:0/0:0) + Phosphate; enzyme: Lipin 1 (LPIN1)
6. Isononadecanoyl-CoA + DG(a-25:0/i-19:0/0:0) => Coenzyme A + TG(a-25:0/i-19:0/i-19:0); enzyme: Diacylglycerol O-acyltransferase 1 (DGAT1)

## Linked pathways
Glycolysis via Dihydroxyacetone phosphate

## Proteins
Glycerol-3-phosphate dehydrogenase [NAD(+)], cytoplasmic (GPD1, Q5EA88); Dihydroxyacetone phosphate acyltransferase (GNPAT, A4IF87); Lipin 1 (LPIN1, E1BPE8); Diacylglycerol O-acyltransferase 1 (DGAT1, Q8MK44); 1-acyl-sn-glycerol-3-phosphate acyltransferase alpha (AGPAT1, Q95JH2)

## Metabolites
Anteisopentacosanoyl-CoA; Coenzyme A; DG(a-25:0/i-19:0/0:0); Dihydroxyacetone phosphate; Glycerol 3-phosphate; Hydrogen Ion; Isononadecanoyl-CoA; LPA(a-25:0/0:0); NAD; NADH; PA(a-25:0/i-19:0); Phosphate; TG(a-25:0/i-19:0/i-19:0); Water

Pathway: De Novo Triacylglycerol Biosynthesis TG(a-25:0/i-19:0/i-19:0) (SMP0110929, PW111972)